Retinol metabolism in Streptococcus pneumoniae SPN034156
Subsystem of Path2Models BMID000000142598, a genome-scale metabolic model of Streptococcus pneumoniae SPN034156. It holds 2 reactions and 1 gene.
The model assigns no subsystems; reactions are grouped by the KEGG pathway of their KEGG reaction, so a group may be only a fragment of its pathway. Arrows are two-way because the pipeline did not curate directions.

reaction | equation | compartment | EC | gene rule | PMID
MNXR4592_i: retinol:NAD+ oxidoreductase | H(+) + NADH(2-) + retinal ⇌ all-trans-retinol + NAD(+) | intracellular | 1.1.1.1, 1.1.1.105 | SPN034156_13590 | -
MNXR4593_i: retinol: NADP+ oxidoreductase | H(+) + retinal + NADPH ⇌ all-trans-retinol + NADP(+) | intracellular | 1.1.1.-, 1.1.1.105, 1.1.1.300 | SPN034156_13590 | -